Anaplerotic Reactions in an organism or community that the file does not name
Subsystem of SRR9220738.asm1 (Gibbons-Lab/2021_microbiome_course_data), a genome-scale metabolic model of an organism or community that the file does not name. It holds 3 reactions and 4 genes.
The model file names no subsystems; reactions are grouped by the subsystem or pathway that their identifiers have in BiGG, VMH, KEGG or MetaCyc, so a group may be only a fragment of its pathway.

reaction | equation | compartment | EC | gene rule | PMID
PPA: Inorganic diphosphatase | H2O + Diphosphate => H+ + 2 Phosphate | cytosol | 3.6.1.1 | k141_22_66 or k141_35_198 or k141_35_396 | -
PPA2: Inorganic triphosphatase | H2O + Inorganic triphosphate => H+ + Phosphate + Diphosphate | cytosol | 3.6.1.25 | k141_35_198 | -
PPC: Phosphoenolpyruvate carboxylase | CO2 + H2O + Phosphoenolpyruvate => H+ + Oxaloacetate + Phosphate | cytosol | 4.1.1.31 | k141_15_47 | -